iYL1228 (SophiaSantos/DesignOptimizationMicrobialCommunities): Tyrosine metabolism
Organism: Klebsiella pneumoniae subsp. pneumoniae MGH 78578
10 reactions and 12 genes.

- 4-Hydroxyphenylacetate [extracellular] + H+ [extracellular] ⇌ 4-Hydroxyphenylacetate [cytoplasm] + H+ [cytoplasm]. ydroxyphenylacetate transport in via proton symporter, encoded by KPN_04782.
- 4-Hydroxyphenylacetate + H+ + NADH + O2 → NAD+ + H2O + 3,4-Dihydroxyphenylacetate in the cytoplasm. 4-hydroxyphenylacetate 3-monooxygenase (EC 1.14.14.9), encoded by KPN_04779 and KPN_04780.
- 3,4-Dihydroxyphenylacetate + O2 → H+ + 5-Carboxymethyl-2-hydroxymuconate semialdehyde in the cytoplasm. 3,4-dihydroxyphenylacetate 2,3-dioxygenase (EC 1.13.11.15), encoded by KPN_04786.
- NAD+ + H2O + 5-Carboxymethyl-2-hydroxymuconate semialdehyde → 2 H+ + 5-Carboxymethyl-2-hydroxymuconate + NADH in the cytoplasm. 5-carboxymethyl-2-hydroxymuconic-semialdehyde dehydrogenase (EC 1.1.1.312, 1.2.1.60), encoded by KPN_04787.
- 5-Carboxymethyl-2-hydroxymuconate ⇌ 5-Carboxy-2-oxohept-3-enedioate in the cytoplasm. 5-carboxymethyl-2-hydroxymuconate isomerase (EC 5.3.3.10), encoded by KPN_04785.
- H+ + 5-Carboxy-2-oxohept-3-enedioate → CO2 + 2-Hydroxyhepta-2,4-dienedioate in the cytoplasm. 5-Oxopent-3-ene-1,2,5-tricarboxylate carboxy-lyase, encoded by KPN_04789.
- 2-Hydroxyhepta-2,4-dienedioate ⇌ 2-oxo-hept-3-ene-1,7-dioic acid in the cytoplasm. 2-hydroxyhepta-2,4-diene-1,7-dioate isomerase, encoded by KPN_04788.
- 2-oxo-hept-3-ene-1,7-dioic acid + H2O → 2,4-Dihydroxyhept-2-enedioate in the cytoplasm. 2-oxo-hept-3-ene-1,7-dioate hydratase (EC 4.2.1.-), encoded by KPN_04784.
- 2,4-Dihydroxyhept-2-enedioate → Pyruvate + Succinic semialdehyde in the cytoplasm. 2,4-dihydroxyhept-2-ene-1,7-dioic acid aldolase (EC 4.1.2, 4.1.2.52), encoded by KPN_04783.
- NAD+ + H2O + Succinic semialdehyde → 2 H+ + NADH + Succinate in the cytoplasm. succinate-semialdehyde dehydrogenase (NAD) (EC 1.2.1.16, 1.2.1.24), encoded by KPN_00256 or KPN_04772.

Genes: KPN_04779, KPN_04780, KPN_04782, KPN_04789, KPN_04783, KPN_04785, KPN_04788, KPN_04787, KPN_04786, KPN_04784, KPN_00256, KPN_04772